One subsystem of AGORA2 Campylobacter jejuni subsp jejuni 86605, a genome-scale metabolic model of Campylobacter jejuni subsp jejuni 86605, version 2.01: 6 reactions and 11 genes.

- D-Fructose 1-phosphate ⇌ Dihydroxyacetone phosphate + D-Glyceraldehyde in the cytosol. D-Fructose 1-Phosphate D-Glyceraldehyde-3-Phosphate-Lyase (EC 4.1.2.13), encoded by CJE13_RS03880.
- GDP-alpha-D-mannose(2-) → GDP-4-dehydro-6-deoxy-alpha-D-mannose(2-) + H2O in the cytosol. GDP-D-Mannose Dehydratase (EC 4.2.1.47), encoded by WP_002874657.1 or CJE13_RS02890.
- GDP-4-dehydro-6-deoxy-alpha-D-mannose(2-) + H+ + NADPH → GDP-L-fucose(2-) + NADP+ in the cytosol. GDP-L-Fucose Synthase (EC 1.1.1.271), encoded by CJE13_RS01835 or CJE13_RS00060 or CJE13_RS02885.
- D-Mannose 1-phosphate ⇌ D-Mannose 6-phosphate in the cytosol. Phosphomannomutase (EC 5.4.2.8), encoded by CJE13_RS02980.
- H2O + NAD+ + Salicylaldehyde ⇌ 2 H+ + NADH + Salicylic acid, o-Hydroxybenzoic acid in the cytosol. salicylaldehyde:NAD+ oxidoreductase, encoded by WP_002868665.1 or CJE13_RS06990.
- D-glucose ⇌ D-Fructose in the cytosol. xylose isomerase (EC 5.3.1.5), encoded by WP_002874121.1 or CJE13_RS01570.

Subsystem: Fructose and mannose metabolism